# Cardiolipin Biosynthesis CL(10:0/20:1(13Z)/20:1(11Z)/22:0) (SMP0005045, PW005843)

Organism: Saccharomyces cerevisiae
Category: Metabolic

## Description
The biosynthesis of cardiolipin (CL) begins in the endoplasmic reticulum. Glycerone phosphate interacts with an NADPH resulting in the release of NADP and glycerol 3-phosphate. Glycerol 3-phosphate reacts with glycerol-3-phosphate O-acyltransferase resulting in the release of 1-acyl-sn-glycerol 3-phosphate (lysophosphatidic acid or LysoPA). The resulting compound reacts with an acyl-CoA via lysophosphatidate acyltransferase, resulting in the release of a phosphatidic acid (PA or 1,2-diacyl-sn-glycerol 3-phosphate). Phosphatidic acid is transported to the mitochondrial outer membrane. Once in, it gets transported into the mitochondrial inner membrane. The phosphatidic acid reacts with cytidine triphosphate through a phosphatidate cytidyltransferase resulting in the release of a CDP-diacylglycerol (CDP-DG). The resulting compound reacts with a glycerol 3-phosphate through a CDP-diacylglycerol-glycerol-3-phosphate 3-phosphatidyltransferase resulting in the release of cytidine monophosphate and phosphatidylglycerophosphate (PGP). PGP reacts with phosphatidylglycerophosphatase GEP4 resulting in the release of phosphatidylglycerol (PG). PG reacts with a CDP-DG through a cardiolipin synthase resulting in the release of CL and cytidine monophosphate. Cardiolipin remodelling begins with the removal of an acyl chain to form 1-monolysocardiolipin (1-MLCL) via the lipase Cld1p. This is followed by the enzyme Taz1p transferring an acyl chain from a phospholipid (e.g. phosphatidylcholine) to reform cardiolipin.

## Reactions and transport
1. Hydrogen Ion + Glycerone phosphate + NADPH => NADP + Glycerol 3-phosphate
2. (2E)-Hexadecenoyl-CoA + Glycerol 3-phosphate => Coenzyme A + 1-palmitoylglycerol 3-phosphate; catalyst: Glycerol-3-phosphate O-acyltransferase (GPT2, SCT1)
3. Palmityl-CoA + 1-palmitoylglycerol 3-phosphate => Coenzyme A + PA(10:0/20:1(13Z)); catalyst: oleoyl-CoA: lysophosphatidate acyltransferase (LOA1, ALE1, TGL4, SLC1, TGL5)
4. Transport: PA(10:0/20:1(13Z)) [Endoplasmic Reticulum] => PA(10:0/20:1(13Z)) [Mitochondrial Outer Membrane]; transporter: ERMES COMPLEX (MMM1, MDM12, MDM10, MDM34)
5. Transport: PA(10:0/20:1(13Z)) [Mitochondrial Outer Membrane] => PA(10:0/20:1(13Z)) [Inner Membrane]; transporter: Ups1/Mdm35p heterodimer (UPS1, MDM35)
6. PA(10:0/20:1(13Z)) + Cytidine triphosphate + Hydrogen Ion => CDP-DG(10:0/20:1(13Z)) + Pyrophosphate; catalyst: Phosphatidate cytidylyltransferase (CDS1, TAM41); EC 2.7.7.41
7. CDP-DG(10:0/20:1(13Z)) + Glycerol 3-phosphate => Cytidine monophosphate + PGP(10:0/20:1(13Z)) + Hydrogen Ion; catalyst: CDP-diacylglycerol--glycerol-3-phosphate 3-phosphatidyltransferase (PGS1); EC 2.7.8.5
8. Water + PGP(10:0/20:1(13Z)) => PG(10:0/20:1(13Z)) + Phosphate; catalyst: Phosphatidylglycerophosphatase GEP4, mitochondrial (GEP4); EC 3.1.3.27
9. PG(10:0/20:1(13Z)) + CDP-DG(20:1(11Z)/22:0) => Cytidine monophosphate + Hydrogen Ion + CL(10:0/20:1(13Z)/20:1(11Z)/22:0); catalyst: Cardiolipin synthase (CMP-forming) (CRD1); EC 2.7.8.41
10. CL(10:0/20:1(13Z)/20:1(11Z)/22:0) => CL(10:0/20:1(13Z)/20:1(11Z)/22:0) (the change is not specified)
11. CL(10:0/20:1(13Z)/20:1(11Z)/22:0) => 1-MLCL(0:0/16:0/16:0/16:0); catalyst: lipase Cldp1 (CENPK1137D_3078)
12. 1-MLCL(0:0/16:0/16:0/16:0) => 2-MLCL(16:0/16:0/16:0/0:0)
13. 2-MLCL(16:0/16:0/16:0/0:0) => 2-MLCL(16:0/16:0/16:0/0:0) (the change is not specified)
14. 2-MLCL(16:0/16:0/16:0/0:0) => CL(10:0/20:1(13Z)/20:1(11Z)/22:0); catalyst: transacylase Taz1p (CENPK1137D_1833)

## Proteins
Glycerol-3-phosphate O-acyltransferase 2 (GPT2, P36148); Glycerol-3-phosphate O-acyltransferase 1 (SCT1, P32784); acyl-CoA:lyso-phospholipid acyltransferase (ALE1, Q08548); Probable 1-acyl-sn-glycerol-3-phosphate acyltransferase (SLC1, P33333); Lipase 4 (TGL4, P36165); Lysophosphatidic acid:oleoyl-CoA acyltransferase 1 (LOA1, Q06508); Lipase 5 (TGL5, Q12043); CDP-diacylglycerol--glycerol-3-phosphate 3-phosphatidyltransferase (PGS1, P25578); Phosphatidate cytidylyltransferase, mitochondrial (TAM41, P53230); Phosphatidylglycerophosphatase GEP4, mitochondrial (GEP4, P38812); Protein UPS1, mitochondrial (UPS1, Q05776); Mitochondrial distribution and morphology protein 34 (MDM34, P53083); Phosphatidate cytidylyltransferase (CDS1, P38221); Mitochondrial distribution and morphology protein 35 (MDM35, O60200); Maintenance of mitochondrial morphology protein 1 (MMM1, P41800); Mitochondrial distribution and morphology protein 10 (MDM10, P18409); Mitochondrial distribution and morphology protein 12 (MDM12, Q92328); Cardiolipin synthase (CMP-forming) (CRD1, Q07560); lipase Cldp1 (CENPK1137D_3078, N1P9W4); transacylase Taz1p (CENPK1137D_1833, N1NWI7)

## Metabolites
(2E)-Hexadecenoyl-CoA; 1-MLCL(0:0/16:0/16:0/16:0); 1-palmitoylglycerol 3-phosphate; 2-MLCL(16:0/16:0/16:0/0:0); CDP-DG(10:0/20:1(13Z)); CDP-DG(20:1(11Z)/22:0); CL(10:0/20:1(13Z)/20:1(11Z)/22:0); Coenzyme A; Cytidine monophosphate; Cytidine triphosphate; Glycerol 3-phosphate; Glycerone phosphate; Hydrogen Ion; NADP; NADPH; PA(10:0/20:1(13Z)); PG(10:0/20:1(13Z)); PGP(10:0/20:1(13Z)); Palmityl-CoA; Phosphate; Pyrophosphate; Water